Pathway: Biosynthesis of secondary metabolites - Cupriavidus sp. EM10 (part 1 of 2)
KEGG pathway cupe01110
Organism: Cupriavidus sp. EM10 (Prokaryotes > Bacteria > Betaproteobacteria > Cupriavidus)
Genes are placed on KEGG's reference pathway by orthology. The organism may not use every step.
Only part of this genome's gene assignments is listed here.
Class: Pathway map

## Valine/isoleucine biosynthesis, pyruvate => valine / 2-oxobutanoate => isoleucine (module M00019, complete in this genome)
1. Pyruvate <=> (S)-2-Acetolactate. (S)-2-Acetolactate + CO2 <=> 2 Pyruvate (R00226, EC 2.2.1.6). Catalysed by acetolactate synthase I/II/III large subunit: KLP38_20845; acetolactate synthase I/III small subunit: ilvN (KLP38_04345).
2. (S)-2-Acetolactate <=> 3-Hydroxy-3-methyl-2-oxobutanoic acid (R05071, EC 1.1.1.86). Catalysed by ketol-acid reductoisomerase: ilvC (KLP38_04350).
3. 3-Hydroxy-3-methyl-2-oxobutanoic acid <=> (R)-2,3-Dihydroxy-3-methylbutanoate. (R)-2,3-Dihydroxy-3-methylbutanoate + NADP+ <=> 3-Hydroxy-3-methyl-2-oxobutanoic acid + NADPH + H+ (R04440, EC 1.1.1.86). Catalysed by ketol-acid reductoisomerase: ilvC.
* Alternative to steps 2-3: (S)-2-Acetolactate => (R)-2,3-Dihydroxy-3-methylbutanoate. (R)-2,3-Dihydroxy-3-methylbutanoate + NADP+ <=> (S)-2-Acetolactate + NADPH + H+ (R04439, EC 1.1.1.86). Catalysed by ketol-acid reductoisomerase: ilvC.
4. (R)-2,3-Dihydroxy-3-methylbutanoate <=> 3-Methyl-2-oxobutanoic acid. (R)-2,3-Dihydroxy-3-methylbutanoate <=> 3-Methyl-2-oxobutanoic acid + H2O (R04441, EC 4.2.1.9). Catalysed by dihydroxy-acid dehydratase: ilvD (KLP38_25890).
5. 3-Methyl-2-oxobutanoic acid <=> L-Valine. Reaction R01214.
6. New starting compound: 2-Oxobutanoate <=> (S)-2-Aceto-2-hydroxybutanoate. Pyruvate + 2-Oxobutanoate <=> (S)-2-Aceto-2-hydroxybutanoate + CO2 (R08648, EC 2.2.1.6). Catalysed by acetolactate synthase I/II/III large subunit: KLP38_20845; acetolactate synthase I/III small subunit: ilvN.
7. (S)-2-Aceto-2-hydroxybutanoate <=> (R)-3-Hydroxy-3-methyl-2-oxopentanoate (R05069, EC 1.1.1.86). Catalysed by ketol-acid reductoisomerase: ilvC.
8. (R)-3-Hydroxy-3-methyl-2-oxopentanoate <=> (R)-2,3-Dihydroxy-3-methylpentanoate. (R)-2,3-Dihydroxy-3-methylpentanoate + NADP+ <=> (R)-3-Hydroxy-3-methyl-2-oxopentanoate + NADPH + H+ (R05068, EC 1.1.1.86). Catalysed by ketol-acid reductoisomerase: ilvC.
9. (R)-2,3-Dihydroxy-3-methylpentanoate <=> (S)-3-Methyl-2-oxopentanoic acid. (R)-2,3-Dihydroxy-3-methylpentanoate <=> (S)-3-Methyl-2-oxopentanoic acid + H2O (R05070, EC 4.2.1.9). Catalysed by dihydroxy-acid dehydratase: ilvD.
10. (S)-3-Methyl-2-oxopentanoic acid <=> L-Isoleucine. Reaction R02199.

## Histidine biosynthesis, PRPP => histidine (module M00026, complete in this genome)
1. 5-Phospho-alpha-D-ribose 1-diphosphate <=> 1-(5-Phospho-D-ribosyl)-ATP. 1-(5-Phospho-D-ribosyl)-ATP + Diphosphate <=> ATP + 5-Phospho-alpha-D-ribose 1-diphosphate (R01071, EC 2.4.2.17). Catalysed by ATP phosphoribosyltransferase: KLP38_15380.
2. 1-(5-Phospho-D-ribosyl)-ATP <=> Phosphoribosyl-AMP. Reaction R04035.
3. Phosphoribosyl-AMP <=> 5-(5-Phospho-D-ribosylaminoformimino)-1-(5-phosphoribosyl)-imidazole-4-carboxamide. Phosphoribosyl-AMP + H2O <=> 5-(5-Phospho-D-ribosylaminoformimino)-1-(5-phosphoribosyl)-imidazole-4-carboxamide (R04037, EC 3.5.4.19). Catalysed by phosphoribosyl-AMP cyclohydrolase: hisI (KLP38_15340).
4. 5-(5-Phospho-D-ribosylaminoformimino)-1-(5-phosphoribosyl)-imidazole-4-carboxamide <=> N-(5'-Phospho-D-1'-ribulosylformimino)-5-amino-1-(5''-phospho-D-ribosyl)-4-imidazolecarboxamide (R04640, EC 5.3.1.16). Catalysed by phosphoribosylformimino-5-aminoimidazole carboxamide ribotide isomerase: hisA (KLP38_15350).
5. N-(5'-Phospho-D-1'-ribulosylformimino)-5-amino-1-(5''-phospho-D-ribosyl)-4-imidazolecarboxamide <=> D-erythro-1-(Imidazol-4-yl)glycerol 3-phosphate. N-(5'-Phospho-D-1'-ribulosylformimino)-5-amino-1-(5''-phospho-D-ribosyl)-4-imidazolecarboxamide + L-Glutamine <=> D-erythro-1-(Imidazol-4-yl)glycerol 3-phosphate + 1-(5'-Phosphoribosyl)-5-amino-4-imidazolecarboxamide + L-Glutamate (R04558, EC 4.3.2.10). Catalysed by imidazole glycerol-phosphate synthase subunit HisF: hisF (KLP38_15345); imidazole glycerol-phosphate synthase subunit HisH: hisH (KLP38_15355).
6. D-erythro-1-(Imidazol-4-yl)glycerol 3-phosphate <=> 3-(Imidazol-4-yl)-2-oxopropyl phosphate. D-erythro-1-(Imidazol-4-yl)glycerol 3-phosphate <=> 3-(Imidazol-4-yl)-2-oxopropyl phosphate + H2O (R03457, EC 4.2.1.19). Catalysed by imidazoleglycerol-phosphate dehydratase: hisB (KLP38_15365).
7. 3-(Imidazol-4-yl)-2-oxopropyl phosphate <=> L-Histidinol phosphate. Reaction R03243.
8. L-Histidinol phosphate <=> L-Histidinol. Reaction R03013.
9. L-Histidinol <=> L-Histidinal. L-Histidinol + NAD+ <=> L-Histidinal + NADH + H+ (R03012, EC 1.1.1.23). Catalysed by histidinol dehydrogenase: hisD (KLP38_15375).
10. L-Histidinal <=> L-Histidine. L-Histidinal + H2O + NAD+ <=> L-Histidine + NADH + H+ (R01163, EC 1.1.1.23). Catalysed by histidinol dehydrogenase: hisD.

## Glyoxylate cycle (module M00012, complete in this genome)
1. Acetyl-CoA + Oxaloacetate <=> Citrate. Citrate + CoA <=> Acetyl-CoA + H2O + Oxaloacetate (R00351, EC 2.3.3.5). Catalysed by 2-methylcitrate synthase: prpC (KLP38_08750).
2. Citrate <=> cis-Aconitate. Citrate <=> cis-Aconitate + H2O (R01325, EC 4.2.1.3). Catalysed by aconitate hydratase 2 / 2-methylisocitrate dehydratase: acnB (KLP38_24605); aconitate hydratase A / 2-methylisocitrate dehydratase: acnA (KLP38_11595).
3. cis-Aconitate <=> Isocitrate. Isocitrate <=> cis-Aconitate + H2O (R01900, EC 4.2.1.3). Catalysed by aconitate hydratase 2 / 2-methylisocitrate dehydratase: acnB; aconitate hydratase A / 2-methylisocitrate dehydratase: acnA.
4. Isocitrate <=> Glyoxylate. Reaction R00479.
5. Acetyl-CoA + Glyoxylate <=> (S)-Malate. (S)-Malate + CoA <=> Acetyl-CoA + H2O + Glyoxylate (R00472, EC 2.3.3.9). Catalysed by malate synthase: aceB (KLP38_09290).
6. (S)-Malate <=> Oxaloacetate. Reaction R00342.

## dTDP-L-Rha biosynthesis, Glc-1P => dTDP-L-Rha (module M00793, complete in this genome)
1. D-Glucose 1-phosphate <=> dTDP-glucose. dTTP + D-Glucose 1-phosphate <=> Diphosphate + dTDP-glucose (R02328, EC 2.7.7.24). Catalysed by glucose-1-phosphate thymidylyltransferase: rfbA (KLP38_13210), rfbA (KLP38_25690).
2. dTDP-glucose <=> dTDP-4-oxo-6-deoxy-D-glucose. dTDP-glucose <=> dTDP-4-oxo-6-deoxy-D-glucose + H2O (R06513, EC 4.2.1.46). Catalysed by dTDP-glucose 4,6-dehydratase: rfbB (KLP38_13220).
3. dTDP-4-oxo-6-deoxy-D-glucose <=> dTDP-4-dehydro-beta-L-rhamnose (R06514, EC 5.1.3.13). Catalysed by dTDP-4-dehydrorhamnose 3,5-epimerase: rfbC (KLP38_24790).
4. dTDP-4-dehydro-beta-L-rhamnose <=> dTDP-L-rhamnose. dTDP-L-rhamnose + NADP+ <=> dTDP-4-dehydro-beta-L-rhamnose + NADPH + H+ (R02777, EC 1.1.1.133). Catalysed by dTDP-4-dehydrorhamnose reductase: rfbD (KLP38_13215).

## Leucine biosynthesis, 2-oxoisovalerate => 2-oxoisocaproate (module M00432, complete in this genome)
1. 3-Methyl-2-oxobutanoic acid + Acetyl-CoA <=> alpha-Isopropylmalate. Reaction R01213.
2. alpha-Isopropylmalate <=> (2R,3S)-3-Isopropylmalate. alpha-Isopropylmalate <=> 2-Isopropylmaleate + H2O (R03968, EC 4.2.1.33). Catalysed by 3-isopropylmalate/(R)-2-methylmalate dehydratase large subunit: KLP38_25930. Then: (2R,3S)-3-Isopropylmalate <=> 2-Isopropylmaleate + H2O (R04001, EC 4.2.1.33). Catalysed by 3-isopropylmalate/(R)-2-methylmalate dehydratase large subunit: KLP38_25930.
3. (2R,3S)-3-Isopropylmalate => 4-Methyl-2-oxopentanoate. (2R,3S)-3-Isopropylmalate + NAD+ <=> (2S)-2-Isopropyl-3-oxosuccinate + NADH + H+ (R04426, EC 1.1.1.85). Catalysed by 3-isopropylmalate dehydrogenase: leuB (KLP38_11500). Then: 4-Methyl-2-oxopentanoate + CO2 <=> (2S)-2-Isopropyl-3-oxosuccinate (R01652). Non-enzymatic.

## C5 isoprenoid biosynthesis, non-mevalonate pathway (module M00096, partly present)
1. D-Glyceraldehyde 3-phosphate + Pyruvate <=> 1-Deoxy-D-xylulose 5-phosphate. Pyruvate + D-Glyceraldehyde 3-phosphate <=> 1-Deoxy-D-xylulose 5-phosphate + CO2 (R05636, EC 2.2.1.7). Catalysed by 1-deoxy-D-xylulose-5-phosphate synthase: dxs (KLP38_12055).
2. 1-Deoxy-D-xylulose 5-phosphate <=> 2-C-Methyl-D-erythritol 4-phosphate. 2-C-Methyl-D-erythritol 4-phosphate + NADP+ <=> 1-Deoxy-D-xylulose 5-phosphate + NADPH + H+ (R05688, EC 1.1.1.267). Catalysed by 1-deoxy-D-xylulose-5-phosphate reductoisomerase: ispC (KLP38_08965).
3. 2-C-Methyl-D-erythritol 4-phosphate <=> 4-(Cytidine 5'-diphospho)-2-C-methyl-D-erythritol. 2-C-Methyl-D-erythritol 4-phosphate + CTP <=> 4-(Cytidine 5'-diphospho)-2-C-methyl-D-erythritol + Diphosphate (R05633, EC 2.7.7.60). Catalysed by 2-C-methyl-D-erythritol 4-phosphate cytidylyltransferase: ispD (KLP38_06775).
4. 4-(Cytidine 5'-diphospho)-2-C-methyl-D-erythritol <=> 2-Phospho-4-(cytidine 5'-diphospho)-2-C-methyl-D-erythritol. 4-(Cytidine 5'-diphospho)-2-C-methyl-D-erythritol + ATP <=> 2-Phospho-4-(cytidine 5'-diphospho)-2-C-methyl-D-erythritol + ADP (R05634, EC 2.7.1.148). Catalysed by 4-diphosphocytidyl-2-C-methyl-D-erythritol kinase: ispE (KLP38_01570).
5. 2-Phospho-4-(cytidine 5'-diphospho)-2-C-methyl-D-erythritol <=> 2-C-Methyl-D-erythritol 2,4-cyclodiphosphate. 2-Phospho-4-(cytidine 5'-diphospho)-2-C-methyl-D-erythritol <=> 2-C-Methyl-D-erythritol 2,4-cyclodiphosphate + CMP (R05637, EC 4.6.1.12). Catalysed by 2-C-methyl-D-erythritol 2,4-cyclodiphosphate synthase: ispF (KLP38_06780).
6. 2-C-Methyl-D-erythritol 2,4-cyclodiphosphate <=> 1-Hydroxy-2-methyl-2-butenyl 4-diphosphate. 2-C-Methyl-D-erythritol 2,4-cyclodiphosphate + 2 Reduced ferredoxin <=> 1-Hydroxy-2-methyl-2-butenyl 4-diphosphate + H2O + 2 Oxidized ferredoxin (R08689, EC 1.17.7.1). Catalysed by (E)-4-hydroxy-3-methylbut-2-enyl-diphosphate synthase: ispG (KLP38_10230). Alternatively: 1-Hydroxy-2-methyl-2-butenyl 4-diphosphate + H2O + Oxidized flavodoxin <=> 2-C-Methyl-D-erythritol 2,4-cyclodiphosphate + Reduced flavodoxin (R10859, EC 1.17.7.3). Catalysed by (E)-4-hydroxy-3-methylbut-2-enyl-diphosphate synthase: ispG.
7. 1-Hydroxy-2-methyl-2-butenyl 4-diphosphate <=> Isopentenyl diphosphate. 1-Hydroxy-2-methyl-2-butenyl 4-diphosphate + 2 Reduced ferredoxin + 2 H+ <=> Isopentenyl diphosphate + 2 Oxidized ferredoxin + H2O (R05884, EC 1.17.7.4). Catalysed by 4-hydroxy-3-methylbut-2-en-1-yl diphosphate reductase: ispH (KLP38_13720), ispH (KLP38_19635).
8. Isopentenyl diphosphate <=> Dimethylallyl diphosphate. Reaction R01123.

## Heme biosynthesis, plants and bacteria, glutamate => heme (module M00121, partly present)
1. L-Glutamate <=> L-Glutamyl-tRNA(Glu). Reaction R05578.
2. L-Glutamyl-tRNA(Glu) <=> (S)-4-Amino-5-oxopentanoate. L-Glutamyl-tRNA(Glu) + NADPH + H+ <=> (S)-4-Amino-5-oxopentanoate + tRNA(Glu) + NADP+ (R04109, EC 1.2.1.70). Catalysed by glutamyl-tRNA reductase: hemA (KLP38_15135).
3. (S)-4-Amino-5-oxopentanoate <=> 5-Aminolevulinate. Reaction R02272.
4. 5-Aminolevulinate <=> Porphobilinogen. 2 5-Aminolevulinate <=> Porphobilinogen + 2 H2O (R00036, EC 4.2.1.24). Catalysed by porphobilinogen synthase: hemB (KLP38_15555).
5. Porphobilinogen <=> Hydroxymethylbilane. 4 Porphobilinogen + H2O <=> Hydroxymethylbilane + 4 Ammonia (R00084, EC 2.5.1.61). Catalysed by hydroxymethylbilane synthase: hemC (KLP38_13280).
6. Hydroxymethylbilane <=> Uroporphyrinogen III. Reaction R03165.
7. Uroporphyrinogen III <=> Coproporphyrinogen III. Uroporphyrinogen III <=> Coproporphyrinogen III + 4 CO2 (R03197, EC 4.1.1.37). Catalysed by uroporphyrinogen decarboxylase: hemE (KLP38_16485).
8. Coproporphyrinogen III <=> Protoporphyrinogen IX. Coproporphyrinogen III + Oxygen <=> Protoporphyrinogen IX + 2 CO2 + 2 H2O (R03220, EC 1.3.3.3). Catalysed by coproporphyrinogen III oxidase: hemF (KLP38_03820). Alternatively: Coproporphyrinogen III + 2 S-Adenosyl-L-methionine <=> Protoporphyrinogen IX + 2 CO2 + 2 L-Methionine + 2 5'-Deoxyadenosine (R06895, EC 1.3.98.3). Catalysed by oxygen-independent coproporphyrinogen III oxidase: hemN (KLP38_16375).
9. Protoporphyrinogen IX => Protoporphyrin. Reaction R03222 or R09489 or R12605.
10. Protoporphyrin <=> Heme. Protoporphyrin + Fe2+ <=> Heme + 2 H+ (R00310, EC 4.98.1.1). Catalysed by protoporphyrin/coproporphyrin ferrochelatase: hemH (KLP38_04800).

## Lysine biosynthesis, DAP aminotransferase pathway, aspartate => lysine (module M00527, partly present)
1. L-Aspartate <=> 4-Phospho-L-aspartate. Reaction R00480.
2. 4-Phospho-L-aspartate <=> L-Aspartate 4-semialdehyde. L-Aspartate 4-semialdehyde + Orthophosphate + NADP+ <=> 4-Phospho-L-aspartate + NADPH + H+ (R02291, EC 1.2.1.11). Catalysed by aspartate-semialdehyde dehydrogenase: asd (KLP38_11495).
3. L-Aspartate 4-semialdehyde <=> (2S,4S)-4-Hydroxy-2,3,4,5-tetrahydrodipicolinate. L-Aspartate 4-semialdehyde + Pyruvate <=> (2S,4S)-4-Hydroxy-2,3,4,5-tetrahydrodipicolinate + H2O (R10147, EC 4.3.3.7). Catalysed by 4-hydroxy-tetrahydrodipicolinate synthase: dapA (KLP38_05130), dapA (KLP38_14200).
4. (2S,4S)-4-Hydroxy-2,3,4,5-tetrahydrodipicolinate <=> 2,3,4,5-Tetrahydrodipicolinate. 2,3,4,5-Tetrahydrodipicolinate + NAD+ + H2O <=> (2S,4S)-4-Hydroxy-2,3,4,5-tetrahydrodipicolinate + NADH + H+ (R04198, EC 1.17.1.8). Catalysed by 4-hydroxy-tetrahydrodipicolinate reductase: dapB (KLP38_14270), dapB (KLP38_15185). Alternatively: 2,3,4,5-Tetrahydrodipicolinate + NADP+ + H2O <=> (2S,4S)-4-Hydroxy-2,3,4,5-tetrahydrodipicolinate + NADPH + H+ (R04199, EC 1.17.1.8). Catalysed by 4-hydroxy-tetrahydrodipicolinate reductase: dapB.
5. 2,3,4,5-Tetrahydrodipicolinate <=> LL-2,6-Diaminoheptanedioate. Reaction R07613.
6. LL-2,6-Diaminoheptanedioate <=> meso-2,6-Diaminoheptanedioate (R02735, EC 5.1.1.7). Catalysed by diaminopimelate epimerase: dapF (KLP38_00880).
7. meso-2,6-Diaminoheptanedioate <=> L-Lysine. meso-2,6-Diaminoheptanedioate <=> L-Lysine + CO2 (R00451, EC 4.1.1.20). Catalysed by diaminopimelate decarboxylase: lysA (KLP38_15505).

## Shikimate pathway, phosphoenolpyruvate + erythrose-4P => chorismate (module M00022, partly present)
1. Phosphoenolpyruvate + D-Erythrose 4-phosphate <=> 2-Dehydro-3-deoxy-D-arabino-heptonate 7-phosphate. Phosphoenolpyruvate + D-Erythrose 4-phosphate + H2O <=> 2-Dehydro-3-deoxy-D-arabino-heptonate 7-phosphate + Orthophosphate (R01826, EC 2.5.1.54). Catalysed by 3-deoxy-7-phosphoheptulonate synthase: KLP38_28070.
2. 2-Dehydro-3-deoxy-D-arabino-heptonate 7-phosphate <=> 3-Dehydroquinate. Reaction R03083.
3. 3-Dehydroquinate <=> 3-Dehydroshikimate. 3-Dehydroquinate <=> 3-Dehydroshikimate + H2O (R03084, EC 4.2.1.10). Catalysed by 3-dehydroquinate dehydratase II: aroQ (KLP38_14415).
4. 3-Dehydroshikimate <=> Shikimate. Shikimate + NADP+ <=> 3-Dehydroshikimate + NADPH + H+ (R02413, EC 1.1.1.25). Catalysed by shikimate dehydrogenase: aroE (KLP38_14370).
5. Shikimate <=> Shikimate 3-phosphate. Reaction R02412.
6. Shikimate 3-phosphate <=> 5-O-(1-Carboxyvinyl)-3-phosphoshikimate. Phosphoenolpyruvate + Shikimate 3-phosphate <=> Orthophosphate + 5-O-(1-Carboxyvinyl)-3-phosphoshikimate (R03460, EC 2.5.1.19). Catalysed by 3-phosphoshikimate 1-carboxyvinyltransferase: aroA (KLP38_03530).
7. 5-O-(1-Carboxyvinyl)-3-phosphoshikimate <=> Chorismate. 5-O-(1-Carboxyvinyl)-3-phosphoshikimate <=> Chorismate + Orthophosphate (R01714, EC 4.2.3.5). Catalysed by chorismate synthase: aroC (KLP38_06115).

## Trehalose biosynthesis, D-glucose-1P => trehalose (module M00565, partly present)
1. D-Glucose 1-phosphate <=> ADP-glucose. Reaction R00948.
2. ADP-glucose <=> Amylose. ADP-glucose + Amylose <=> ADP + Amylose (R02421, EC 2.4.1.21). Catalysed by starch synthase: glgA (KLP38_26115).
3. Amylose <=> Starch. Reaction R02110.
4. Starch <=> Maltodextrin. Starch + n H2O <=> (n+1) Maltodextrin (R11261, EC 3.2.1.68). Catalysed by isoamylase: glgX (KLP38_26140).
5. Maltodextrin <=> 1-alpha-D-[(1->4)-alpha-D-Glucosyl](n-1)-alpha-D-glucopyranoside (R01824, EC 5.4.99.15). Catalysed by (1->4)-alpha-D-glucan 1-alpha-D-glucosylmutase: treY (KLP38_26105).
6. 1-alpha-D-[(1->4)-alpha-D-Glucosyl](n-1)-alpha-D-glucopyranoside <=> alpha,alpha-Trehalose. 1-alpha-D-[(1->4)-alpha-D-Glucosyl](n-1)-alpha-D-glucopyranoside + H2O <=> alpha,alpha-Trehalose + Maltodextrin (R11256, EC 3.2.1.141). Catalysed by maltooligosyltrehalose trehalohydrolase: treZ (KLP38_26110).

## Ornithine-ammonia cycle (module M00978, partly present)
1. Ammonia <=> L-Glutamine. Reaction R00253.
2. L-Glutamine <=> Carbamoyl phosphate. 2 ATP + L-Glutamine + HCO3- + H2O <=> 2 ADP + Orthophosphate + L-Glutamate + Carbamoyl phosphate (R00575, EC 6.3.5.5). Catalysed by carbamoyl-phosphate synthase large subunit: carB (KLP38_10630).
3. Carbamoyl phosphate <=> L-Citrulline. Carbamoyl phosphate + L-Ornithine <=> Orthophosphate + L-Citrulline (R01398, EC 2.1.3.3). Catalysed by ornithine carbamoyltransferase: argF (KLP38_13875).
4. L-Citrulline <=> N-(L-Arginino)succinate. ATP + L-Citrulline + L-Aspartate <=> AMP + Diphosphate + N-(L-Arginino)succinate (R01954, EC 6.3.4.5). Catalysed by argininosuccinate synthase: argG (KLP38_23290).
5. N-(L-Arginino)succinate <=> L-Arginine. N-(L-Arginino)succinate <=> Fumarate + L-Arginine (R01086, EC 4.3.2.1). Catalysed by argininosuccinate lyase: argH (KLP38_13290).
6. L-Arginine <=> CO2 + Ammonia. Reaction R13308.

## Further reactions
* Acetyl-CoA <=> Acetoacetyl-CoA. 2 Acetyl-CoA <=> CoA + Acetoacetyl-CoA (R00238, EC 2.3.1.9). Catalysed by acetyl-CoA C-acetyltransferase: KLP38_00620, KLP38_19885.
* Glycolate + Oxygen <=> Glyoxylate + Hydrogen peroxide (R00475, EC 1.1.3.15). Catalysed by glycolate dehydrogenase FAD-binding subunit: glcE (KLP38_08225), glcE (KLP38_14000); glycolate dehydrogenase iron-sulfur subunit: glcF (KLP38_14005).
* Glyoxylate + L-Glutamate <=> 2-Oxoglutarate + Glycine. Glycine + 2-Oxoglutarate <=> Glyoxylate + L-Glutamate (R00372, EC 2.6.1.44). Catalysed by alanine-glyoxylate transaminase / serine-glyoxylate transaminase / serine-pyruvate transaminase: KLP38_21965.
* L-Serine + Glyoxylate <=> Hydroxypyruvate + Glycine (R00588, EC 2.6.1.45). Catalysed by alanine-glyoxylate transaminase / serine-glyoxylate transaminase / serine-pyruvate transaminase: KLP38_21965.
* Glycine <=> Ammonia. Glycine + Tetrahydrofolate + NAD+ <=> 5,10-Methylenetetrahydrofolate + Ammonia + CO2 + NADH + H+ (R01221, EC 1.4.1.27). Catalysed by glycine cleavage system P protein (glycine dehydrogenase): gcvP (KLP38_16415); glycine cleavage system T protein (aminomethyltransferase): gcvT (KLP38_16405); glycine cleavage system H protein: gcvH (KLP38_16410).
* 2,5-Diamino-6-(5-phospho-D-ribosylamino)pyrimidin-4(3H)-one <=> 5-Amino-6-(5'-phosphoribosylamino)uracil. 2,5-Diamino-6-(5-phospho-D-ribosylamino)pyrimidin-4(3H)-one + H2O <=> 5-Amino-6-(5'-phosphoribosylamino)uracil + Ammonia (R03459, EC 3.5.4.26). Catalysed by diaminohydroxyphosphoribosylaminopyrimidine deaminase / 5-amino-6-(5-phosphoribosylamino)uracil reductase: ribD (KLP38_12555).
* 5-Amino-6-(5'-phosphoribosylamino)uracil <=> 5-Amino-6-(5'-phospho-D-ribitylamino)uracil. 5-Amino-6-(5'-phospho-D-ribitylamino)uracil + NADP+ <=> 5-Amino-6-(5'-phosphoribosylamino)uracil + NADPH + H+ (R03458, EC 1.1.1.193). Catalysed by diaminohydroxyphosphoribosylaminopyrimidine deaminase / 5-amino-6-(5-phosphoribosylamino)uracil reductase: ribD.
* D-Ribulose 5-phosphate <=> L-3,4-Dihydroxybutan-2-one 4-phosphate. D-Ribulose 5-phosphate <=> L-3,4-Dihydroxybutan-2-one 4-phosphate + Formate (R07281, EC 4.1.99.12). Catalysed by 3,4-dihydroxy 2-butanone 4-phosphate synthase: ribB (KLP38_27860).
* 5-Amino-6-(1-D-ribitylamino)uracil + L-3,4-Dihydroxybutan-2-one 4-phosphate <=> 6,7-Dimethyl-8-(D-ribityl)lumazine. 5-Amino-6-(1-D-ribitylamino)uracil + L-3,4-Dihydroxybutan-2-one 4-phosphate <=> 6,7-Dimethyl-8-(D-ribityl)lumazine + 2 H2O + Orthophosphate (R04457, EC 2.5.1.78). Catalysed by 6,7-dimethyl-8-ribityllumazine synthase: ribH (KLP38_12580).
* Demethylmenaquinol <=> Menaquinol. Demethylmenaquinol + S-Adenosyl-L-methionine <=> Menaquinol + S-Adenosyl-L-homocysteine (R09736, EC 2.1.1.163). Catalysed by demethylmenaquinone methyltransferase / 2-methoxy-6-polyprenyl-1,4-benzoquinol methylase: ubiE (KLP38_01915).
* 4-Hydroxybenzoate + all-trans-Polyprenyl diphosphate <=> 4-Hydroxy-3-polyprenylbenzoate. all-trans-Polyprenyl diphosphate + 4-Hydroxybenzoate <=> 4-Hydroxy-3-polyprenylbenzoate + Diphosphate (R05000, EC 2.5.1.39). Catalysed by 4-hydroxybenzoate polyprenyltransferase: ubiA (KLP38_14055).
* 2-Polyprenyl-6-hydroxyphenol <=> 2-Polyprenyl-6-methoxyphenol. 2-Polyprenyl-6-hydroxyphenol + S-Adenosyl-L-methionine <=> 2-Polyprenyl-6-methoxyphenol + S-Adenosyl-L-homocysteine (R08769, EC 2.1.1.222). Catalysed by 2-polyprenyl-6-hydroxyphenyl methylase / 3-demethylubiquinone-9 3-methyltransferase: ubiG (KLP38_03490).
* 2-Methoxy-6-all-trans-polyprenyl-1,4-benzoquinol <=> 5-Methoxy-2-methyl-3-(all-trans-polyprenyl)benzene-1,4-diol. S-Adenosyl-L-methionine + 2-Methoxy-6-all-trans-polyprenyl-1,4-benzoquinol <=> S-Adenosyl-L-homocysteine + 5-Methoxy-2-methyl-3-(all-trans-polyprenyl)benzene-1,4-diol (R09737, EC 2.1.1.201). Catalysed by demethylmenaquinone methyltransferase / 2-methoxy-6-polyprenyl-1,4-benzoquinol methylase: ubiE.
* 3-Demethylubiquinol <=> Ubiquinol. S-Adenosyl-L-methionine + 3-Demethylubiquinol <=> S-Adenosyl-L-homocysteine + Ubiquinol (R12657, EC 2.1.1.64). Catalysed by 2-polyprenyl-6-hydroxyphenyl methylase / 3-demethylubiquinone-9 3-methyltransferase: ubiG.
